OcolligataOC4 (maureencarey/paradigm), a genome-scale metabolic model of an organism or community that the file does not name: subsystems with one or two reactions
The model file names no subsystems; reactions are grouped by the subsystem or pathway that their identifiers have in BiGG, VMH, KEGG or MetaCyc, so a group may be only a fragment of its pathway.

Biomass and maintenance functions
- ATP + H2O -> ADP + H+ + Phosphate in the cytoplasm. Nucleoside-triphosphatase (ATP) (EC 3.6.3.29, 3.6.3.7, 3.6.3.27, 3.6.3.50, 3.6.3.23, 3.6.3.12, 3.6.3.15, 3.6.4.4, 3.6.3.2, 3.6.3.18, 3.6.3.21, 3.6.3.36, 3.6.3.6, 3.6.4.12, 3.6.3.42, 3.6.3.17, 3.6.4.9, 3.6.4.3, 3.6.3.54, 3.6.3.35, 3.6.3.24, 3.6.4.8, 3.6.3.26, 3.6.4.10, 3.6.3.49, 3.6.1.15, 3.6.3.20, 3.6.3.25, 3.6.3.32, 3.6.3.43, 3.6.3.5, 3.6.3.30, 3.6.1.5, 3.6.3.22, 3.6.3.11, 3.6.3.46, 3.6.1.3, 3.6.3.41, 3.6.3.47, 3.6.1.8, 3.6.3.16, 3.6.3.53, 3.6.3.1, 3.6.4.5, 3.6.3.37, 3.6.3.34, 3.6.3.48, 3.6.3.44, 3.6.4.2, 3.6.3.4, 3.6.4.1, 3.6.3.28, 3.6.3.3, 3.6.3.51, 3.6.3.19, 3.6.4.13, 3.6.3.33, 3.6.3.39, 3.6.4.11, 3.6.3.14, 3.6.4.7, 3.6.3.9, 3.6.3.40, 3.6.4.6, 3.6.3.52, 3.6.3.10, 3.6.3.31, 3.6.3.8, 3.6.3.38), encoded by M896_011160-t26_1-p1 or M896_020800-t26_1-p1 or M896_031190-t26_1-p1 or M896_120400-t26_1-p1.
- ATP + H2O -> ADP + H+ + Phosphate in the cytoplasm. ATP maintenance requirement (EC 3.6.3.29, 3.6.3.7, 3.6.3.27, 3.6.3.50, 3.6.3.23, 3.6.3.12, 3.6.3.15, 3.6.4.4, 3.6.3.2, 3.6.3.18, 3.6.3.21, 3.6.3.36, 3.6.3.6, 3.6.4.12, 3.6.3.42, 3.6.3.17, 3.6.4.9, 3.6.4.3, 3.6.3.54, 3.6.3.35, 3.6.3.24, 3.6.4.8, 3.6.3.26, 3.6.4.10, 3.6.3.49, 3.6.1.15, 3.6.3.20, 3.6.3.25, 3.6.3.32, 3.6.3.43, 3.6.3.5, 3.6.3.30, 3.6.1.5, 3.6.3.22, 3.6.3.11, 3.6.3.46, 3.6.1.3, 3.6.3.41, 3.6.3.47, 3.6.1.8, 3.6.3.16, 3.6.3.53, 3.6.3.1, 3.6.4.5, 3.6.3.37, 3.6.3.34, 3.6.3.48, 3.6.3.44, 3.6.4.2, 3.6.3.4, 3.6.4.1, 3.6.3.28, 3.6.3.3, 3.6.3.51, 3.6.3.19, 3.6.4.13, 3.6.3.33, 3.6.3.39, 3.6.4.11, 3.6.3.14, 3.6.4.7, 3.6.3.9, 3.6.3.40, 3.6.4.6, 3.6.3.52, 3.6.3.10, 3.6.3.31, 3.6.3.8, 3.6.3.38), no gene assigned.

Aminosugars metabolism
- N-Acetyl-D-glucosamine 6-phosphate -> N-Acetyl-D-glucosamine 1-phosphate in the cytoplasm. Phosphoacetylglucosamine mutase (EC 5.4.2.3), encoded by M896_010540-t26_1-p1.

Arabinose Metabolism
- D Arabinose + NADP+ -> D Arabinono 1 4 lactone + H+ + NADPH in the cytoplasm. D arabinose 1 dehydrogenase  NADP (EC 1.1.1.117), encoded by M896_010870-t26_1-p1.
- D Arabinose + NAD+ -> D Arabinono 1 4 lactone + H+ + NADH in the cytoplasm. ARAB1D1 (EC 1.1.1.116, 1.1.1.117), encoded by M896_010870-t26_1-p1.

Teichoic acid biosynthesis
- CTP + Glycerol 3-phosphate + H+ -> CDPglycerol + Diphosphate in the cytoplasm. Glycerol-3-phosphate cytidylyltransferase (EC 2.7.7.39), encoded by M896_051620-t26_1-p1 or M896_120750-t26_1-p1.

Gluconeogenesis
- H+ + Lipoamide + Pyruvate -> S-Acetyldihydrolipoamide + CO2 in the cytoplasm. Pyruvate dehydrogenase (lipoamide) (EC 1.2.4.1), encoded by M896_041630-t26_1-p1.

Nucleotide Metabolism
- AMP + Inorganic triphosphate -> ADP + Diphosphate in the cytoplasm. Adenylate kinase (Inorganic triphosphate) (EC 2.7.4.3), encoded by M896_060650-t26_1-p1.
- ATP + Ammonium + UTP -> ADP + CTP + 2 H+ + Phosphate in the cytoplasm. CTP synthase  NH3 (EC 6.3.4.2), encoded by M896_120320-t26_1-p1.

ATP-driven transport
- L-Arginine [extracellular] + ATP [cytoplasm] + H2O [cytoplasm] -> ADP [cytoplasm] + L-Arginine [cytoplasm] + H+ [cytoplasm] + Phosphate [cytoplasm]. L-arginine transport via ABC system (EC 3.6.3.21), encoded by M896_031320-t26_1-p1.

Cofactor recycling
- Ferricytochrome b5 -> Ferrocytochrome b5 in the cytoplasm. Ferrocytochrome b5 recycle, cytosol, encoded by M896_011040-t26_1-p1.

Drug metabolism - other enzymes
- Oxidized flavoprotein (cytochrome P-450) + H+ + NADPH -> Reduced flavoprotein (cytochrome P-450) + NADP+ in the cytoplasm. Cytochrome P-450 reductase, cytosol (EC 1.6.2.4), encoded by M896_012350-t26_1-p1.

Fatty Acid Degradation
- ATP + CoA + Octadecanoate (n-C18:0) -> AMP + Diphosphate + Stearyl CoA n C180CoA in the cytoplasm. Fatty acid  CoA ligase  octadecanoate (EC 6.2.1.3), encoded by M896_050830-t26_1-p1.
- ATP + CoA + Tetradecanoate (n-C14:0) -> AMP + Diphosphate + Tetradecanoyl-CoA (n-C14:0CoA) in the cytoplasm. Fatty acid  CoA ligase  tetradecanoate, encoded by M896_050830-t26_1-p1.

Glycine and Serine Metabolism
- L-Serine + 5,6,7,8-Tetrahydrofolate <-> Glycine + H2O + 5,10-Methylenetetrahydrofolate in the cytoplasm. Glycine hydroxymethyltransferase, reversible (EC 2.1.2.1), no gene assigned.
- Acetyl-CoA + Glycine -> L-2-Amino-3-oxobutanoate + CoA in the cytoplasm. Glycine C-acetyltransferase (EC 2.3.1.29, 2.3.1.37), encoded by M896_011810-t26_1-p1.

ROS Detoxification
- 2 H+ + 2 Superoxide anion -> Hydrogen peroxide + O2 in the cytoplasm. Superoxide dismutase (EC 1.15.1.1), encoded by M896_120970-t26_1-p1.

Cofactor and Prosthetic Group Metabolism
- Hydrogen peroxide + Reduced thioredoxin -> 2 H2O + Oxidized thioredoxin in the cytoplasm. Hydrogen peroxide reductase (thioredoxin) (EC 1.11.1.16), encoded by M896_020490-t26_1-p1 or M896_030520-t26_1-p1.

Pentose and glucuronate interconversions
- L-Arabinose + H+ + NADPH -> L Arabinitol + NADP+ in the cytoplasm. Arabinose reductase (EC 1.1.1.2, 1.1.1.21), encoded by M896_010870-t26_1-p1.

Riboflavin metabolism
- 2 5 diamino 6 ribitylamino 4 3H pyrimidinone 5 phosphate + H2O + H+ -> 5-Amino-6-(5'-phosphoribitylamino)uracil + Ammonium in the cytoplasm. 2 5 diamino 6 ribitylamino 4 3H  pyrimidinone 5  phosphate deaminase, encoded by M896_011860-t26_1-p1.

Fatty acid biosynthesis
- ATP + CoA + Octadecadienoate n C182 -> AMP + Octadecynoyl CoA n C182CoA + Diphosphate in the cytoplasm. Fatty acid  CoA ligase  octadecynoate, encoded by M896_050830-t26_1-p1.

Cholesterol metabolism
- Farnesyl diphosphate + Isopentenyl diphosphate -> Geranylgeranyl diphosphate + Diphosphate in the cytoplasm. Farnesyltranstransferase (EC 2.5.1.29), encoded by M896_110330-t26_1-p1.

Xylose Metabolism
- H+ + NADPH + D-Xylose -> NADP+ + Xylitol in the cytoplasm. Xylose reductase (EC 1.1.1.307, 1.1.1.21), encoded by M896_010870-t26_1-p1.

Amino sugar and nucleotide sugar metabolism
- Beta-D-Fructose 6-phosphate + L-Glutamine -> D-Glucosamine 6-phosphate + L-Glutamate in the cytoplasm. L-glutamine:D-fructose-6-phosphate isomerase (deaminating) (EC 2.6.1.16), encoded by M896_081250-t26_1-p1.

Complex Alcohol Metabolism
- 2 methylbutyraldehyde + H+ + NADPH -> 2 methyl 1 butanol + NADP+ in the cytoplasm. Aldehyde dehydrogenase  2 methylbutanol  NADP (EC 1.1.1.2, 1.1.1.21), encoded by M896_010870-t26_1-p1.

Methionine Metabolism
- S-Adenosyl-L-methionine + 2 3 Carboxy 3 aminopropyl L histidine -> S-Adenosyl-L-homocysteine + 2 3 Carboxy 3 methylammonio propyl L histidine + H+ in the cytoplasm. Diphthine synthase (EC 2.1.1.98), encoded by M896_121320-t26_1-p1.
- Hydrogen sulfide + O-Succinyl-L-homoserine -> L-Homocysteine + Succinate in the cytoplasm. O succinylhomoserine lyase  H2S (EC 2.5.1.48, 2.5.1.-), no gene assigned.

Sphingolipid metabolism
- H+ + Palmitoyl-CoA (n-C16:0CoA) + L-Serine -> 3 Dehydrosphinganine + CO2 + CoA in the cytoplasm. Serine C palmitoyltransferase (EC 2.3.1.50), encoded by (M896_011810-t26_1-p1 and M896_020050-t26_1-p1) or M896_011810-t26_1-p1.

Quinone Biosynthesis
- 4-Hydroxybenzoate + All-trans-Octaprenyl diphosphate (5 repeating units) -> 3 Hexaprenyl 4 hydroxybenzoate + Diphosphate in the cytoplasm. HBZOPT6, encoded by M896_091310-t26_1-p1 or M896_110330-t26_1-p1.
- 2-Octaprenyl-6-hydroxyphenol (5 repeating units) + S-Adenosyl-L-methionine -> 2-Octaprenyl-6-methoxyphenol (5 repeating units) + S-Adenosyl-L-homocysteine + H+ in the cytoplasm. OHPHM6n, encoded by M896_040920-t26_1-p1.

Nitrite metabolism
- Nitrate + Reduced thioredoxin -> H2O + Nitrite + Oxidized thioredoxin in the cytoplasm. NTRARz, encoded by M896_030520-t26_1-p1.

One carbon pool by folate
- Folate + H+ + NADPH -> 7,8-Dihydrofolate + NADP+ in the cytoplasm. Folate reductase (EC 1.5.1.3), encoded by M896_130020-t26_1-p1.
- 7,8-Dihydrofolate + H+ + NADH -> NAD+ + 5,6,7,8-Tetrahydrofolate in the cytoplasm. Dihydrofolate reductase (NAD+) (EC 1.5.1.3), encoded by M896_130020-t26_1-p1.

Sulfur metabolism
- H2O + O2 + Sulfite -> Hydrogen peroxide + H+ + Sulfate in the cytoplasm. Sulfite oxidase (EC 1.8.3.1), encoded by M896_011040-t26_1-p1.

Valine, leucine, and isoleucine metabolism
- 3-Methyl-2-oxobutanoate + H+ + Lipoamide -> S-(2-Methylpropanoyl)-dihydrolipoamide + CO2 in the cytoplasm. 3-Methyl-2-oxobutanoate:lipoamide oxidoreductase(decarboxylating and acceptor-2-methylpropanoylating) (EC 1.2.4.4), encoded by M896_041630-t26_1-p1.

Lipid Metabolism
- (S)-3-Methyl-2-oxopentanoate + H+ + Lipoamide -> S-(2-Methylbutanoyl)-dihydrolipoamide + CO2 in the cytoplasm. 3-Methyl-2-oxopentanoate:lipoamide oxidoreductase(decarboxylating and acceptor-2-methylpropanoylating) (EC 1.2.4.4), encoded by M896_041630-t26_1-p1.

Translation
- 2 H+ + Alpha-D-Ribose 5-phosphate + Uracil -> H2O + Pseudouridine 5 phosphate C9H11N2O9P in the cytoplasm. Pseudouridylate synthase, encoded by M896_011860-t26_1-p1.

Central Metabolism
- FAD + Glycerol 3-phosphate -> Dihydroxyacetone phosphate + FADH2 in the cytoplasm. Glycerol-3-phosphate dehydrogenase (FAD) (EC 1.1.99.5, 1.1.5.3), encoded by M896_050800-t26_1-p1.

Biosynthesis of unsaturated fatty acids
- 2 Ferrocytochrome b5 + 2 H+ + O2 + Stearoyl-CoA (n-C18:0CoA) -> 2 Ferricytochrome b5 + 2 H2O + (9Z)-octadecenoyl-coa in the cytoplasm. Stearoyl-CoA delta9-desaturase (EC 1.14.19.1), encoded by M896_011040-t26_1-p1.

N-Glycan biosynthesis
- Dolichol phosphate C15H27O4P + GDP-D-mannose -> Dolichyl phosphate D mannose + GDP in the cytoplasm. Dolichyl-phosphate beta-D-mannosyltransferase, encoded by M896_041530-t26_1-p1.
- Dolichol phosphate C15H27O4P + UDPglucose -> Dolichyl beta-D-glucosyl phosphate + UDP in the cytoplasm. Dolichyl-phosphate beta-glucosyltransferase (EC 2.4.1.117), encoded by M896_041530-t26_1-p1.

Alternate Carbon, Butanediol Metabolism
- R Acetoin + CoA + NAD+ -> Acetaldehyde + Acetyl-CoA + H+ + NADH in the cytoplasm. Acetoin dehydrogenase, encoded by (M896_041630-t26_1-p1 and M896_100510-t26_1-p1) or M896_030370-t26_1-p1.

Starch and sucrose metabolism
- H2O + Trehalose -> 2 D-Glucose in the extracellular. Alpha,alpha-trehalase (EC 3.2.1.28), no gene assigned.

Glycolysis/Gluconeogensis/Butanoate metabolism
- H+ + Pyruvate + Thiamine diphosphate -> 2-(alpha-Hydroxyethyl)thiamine diphosphate + CO2 in the cytoplasm. Acetolactate synthase (step 1), no gene assigned.

Fatty acid synthesis
- ATP + CoA + Decanoate (n-C10:0) -> AMP + Decanoyl-CoA (n-C10:0CoA) + Diphosphate in the cytoplasm. Butyrate Coenzyme A Ligase, no gene assigned.

Amino acids and related molecules
- Reduced glutathione + H2O -> Cys Gly + L-Glutamate in the extracellular. Gamma glutamyltransferase (EC 3.4.19.13), no gene assigned.
- 4-Imidazolone-5-propanoate + H2O -> N-Formimidoyl-L-glutamate in the cytoplasm. Imidazolonepropionase (EC 3.5.2.7), no gene assigned.

Pyruvate metabolism;Glyoxylate metabolism
- 2 Reduced ferredoxin -> 2 Oxidized ferredoxin + Hydrogen + 2 H+ in the cytoplasm. (FeFe)-hydrogenase, cytoplasm (EC 1.12.7.2, 1.12.99.-), no gene assigned.

Selenoamino acid metabolism
- 6 Reduced ferredoxin + Selenite -> 6 Oxidized ferredoxin + 3 H2O + 6 H+ + Selenide in the cytoplasm. Selenite:ferredoxin oxidoreductase, cytosol (EC 1.8.7.1), no gene assigned.

SUC transport
- ATP [cytoplasm] + H2O [cytoplasm] + Sucrose [extracellular] -> ADP [cytoplasm] + H+ [cytoplasm] + Phosphate [cytoplasm] + Sucrose [cytoplasm]. Sucrose transport in via ABC transport, no gene assigned.

Glycolysis / Gluconeogenesis;Alanine and aspartate metabolism
- 2-(alpha-Hydroxyethyl)thiamine diphosphate + Lipoamide -> S-Acetyldihydrolipoamide + Thiamine diphosphate in the cytoplasm. Pyruvate dehydrogenase (lipoamide), chloroplast irreversible (EC 1.2.4.1), encoded by M896_041630-t26_1-p1 and M896_100510-t26_1-p1.

Porphyrin and chlorophyll metabolism
- Heme O C49H56FeN4O5 + NADH + O2 -> H2O + Heme A C49H55FeN4O6 + NAD+ in the cytoplasm. Heme O monooxygenase  mitochondrial, encoded by M896_080560-t26_1-p1.

Glycolysis / Gluconeogenesis;Carbon fixation
- 3-Phospho-D-glyceroyl phosphate + ADP -> 3-Phospho-D-glycerate + ATP in the cytoplasm. Phosphoglycerate kinase, chloroplast (EC 2.7.2.3), encoded by M896_012260-t26_1-p1.

Carbon fixation
- Dihydroxyacetone phosphate + D-Erythrose 4-phosphate -> Sedoheptulose 1,7-bisphosphate in the cytoplasm. Sedoheptulose 1,7-bisphosphate D-glyceraldehyde-3-phosphate-lyase (EC 4.1.2.13), encoded by M896_010100-t26_1-p1.

Phosphate and sulfur
- 3 H2O + Hydrogen sulfide + 3 NADP+ -> 4 H+ + 3 NADPH + Sulfite in the cytoplasm. Sulfite reductase  NADPH2 (EC 1.8.1.2), no gene assigned.

Nitrogen metabolism
- H2O + 2 H+ + (-)-Ureidoglycolate -> CO2 + Glyoxylate + 2 Ammonium in the cytoplasm. Ureidoglycolate hydrolase (EC 3.5.3.19, 3.5.1.116), no gene assigned.

Aromatic Compounds Degradation, Nicotinic acid pathway
- Nicotinate + 0.5 O2 -> 6-Hydroxynicotinate in the cytoplasm. Nicotinic acid 6 Hydroxylase, no gene assigned.
- 6-Hydroxynicotinate + 2 H+ + NADH + O2 -> CO2 + 2,5-Dihydroxypyridine + H2O + NAD+ in the cytoplasm. 6 hydroxynicotinic acid monooxygenase (EC 1.14.13.114), no gene assigned.

Glucan Metabolism
- Beta-1,3/1,4-glucan (Barley, n=6, Glc beta1->3,4 Glc) + 5 H2O -> 6 D-Glucose in the cytoplasm. Glucan hydrolysis by beta-1,4- and beta-1,3 glucosidase, no gene assigned.
- Beta-1,3/1,4-glucan (Barley, n=1500, Glc beta1->3,4 Glc) + 249 H2O -> 250 Beta-1,3/1,4-glucan (Barley, n=6, Glc beta1->3,4 Glc) in the extracellular. Glucan hydrolysis by beta-1,4- and beta-1,3 glucosidase, no gene assigned.

Butanoate metabolism
- CO2 + H2O -> H+ + Bicarbonate in the cytoplasm. HCO3 equilibration reaction (EC 4.2.1.1), no gene assigned.

Membrane bioenergetics
- 2 Ferricytochrome c C42H50FeN8O6S2 [cytoplasm] + H+ [cytoplasm] + Menaquinol 7 [cytoplasm] -> 2 Ferrocytochrome c C42H50FeN8O6S2 [cytoplasm] + 3 H+ [extracellular] + Menaquinone 7 [cytoplasm]. Cytochrome c reductase  menaquinol 7 3 protons, no gene assigned.
- 2 Ferrocytochrome c C42H50FeN8O6S2 [cytoplasm] + 6 H+ [cytoplasm] + 0.5 O2 [cytoplasm] -> 2 Ferricytochrome c C42H50FeN8O6S2 [cytoplasm] + H2O [cytoplasm] + 4 H+ [extracellular]. Cytochrome c oxidase  He   2 (EC 1.9.3.1), no gene assigned.

Vitamins and Cofactor Biosynthesis
- CoA + H2O -> 2 H+ + Pantetheine 4'-phosphate + Adenosine 3',5'-bisphosphate in the cytoplasm. Acyl Carrier Protein Synthase (EC 3.6.1.-), no gene assigned.

Citric Acid Cycle
- Fumarate + H2O -> L-Malate in the cytoplasm. Fumarase (EC 4.2.1.2), no gene assigned.
- L-Malate + NAD+ <-> H+ + NADH + Oxaloacetate in the cytoplasm. Malate dehydrogenase (EC 1.1.1.37, 1.1.1.299), no gene assigned.

Membrane Lipid Metabolism
- 2 Acetyl-CoA <-> Acetoacetyl-CoA + CoA in the cytoplasm. Acetyl-CoA C-acetyltransferase (EC 2.3.1.9), no gene assigned.

TCA cycle
- ATP + Bicarbonate + Pyruvate -> ADP + H+ + Oxaloacetate + Phosphate in the cytoplasm. Pyruvate carboxylase (EC 6.4.1.1), no gene assigned.

Transport, mitochondria
- -> DGDP + DGTP + H+ in the cytoplasm. Deoxynucleotide carrier (dgtp), mitochondrial, no gene assigned.

Vitamin B6 metabolism
- H2O + O2 + Pyridoxamine -> Hydrogen peroxide + Ammonium + Pyridoxal in the cytoplasm. Pyridoxamine:oxygen oxidoreductase (deaminating) (EC 1.4.3.5), no gene assigned.
- Pyridoxamine + Pyruvate -> L-Alanine + Pyridoxal in the cytoplasm. Pyridoxamine-pyruvic transaminase, no gene assigned.

Pyridoxine Metabolism
- 2 H2O + Ammonium + 0.5 O2 + Pyridoxal -> 2 Hydrogen peroxide + Pyridoxamine in the cytoplasm. Pyridoxal oxidase (EC 1.4.3.5), no gene assigned.

PHAs Metabolism
- 3-Oxohexanoyl-CoA + H+ + NADPH -> (R)-Hydroxyhexanoyl-CoA + NADP+ in the cytoplasm. 3R  3 Hydroxyacyl CoANADP oxidoreductase (EC 1.1.1.36), no gene assigned.
- (R)-3-Hydroxyhexanoyl-[acyl-carrier protein] + CoA -> Acyl carrier protein + (R)-Hydroxyhexanoyl-CoA in the cytoplasm. 3 Hydroxyacyl ACPCoA Transacylase, no gene assigned.

Nucleotides and nucleic acids
- 2 H2O + O2 + Urate -> Allantoin + CO2 + Hydrogen peroxide in the cytoplasm. Uricase (EC 1.7.3.3), no gene assigned.

Vitamins & Cofactor Biosynthesis
- Acyl carrier protein + H2O -> Apoprotein + H+ + Pantetheine 4'-phosphate in the cytoplasm. [acyl-carrier-protein] phosphodiesterase (EC 3.1.4.14), no gene assigned.